Cardiolipin Biosynthesis CL(a-13:0/i-24:0/i-20:0/18:2(9Z,11Z)) (SMP0049051, PW049959)

Organism: Homo sapiens
Category: Disease

Summary
Cardiolipin (CL) is an important component of the inner mitochondrial membrane where it constitutes about 20% of the total lipid composition. It is essential for the optimal function of numerous enzymes that are involved in mitochondrial energy metabolism. (Wikipedia) Cardiolipin biosynthesis occurs mainly in the mitochondria, but there also exists an alternative synthesis route for CDP-diacylglycerol that takes place in the endoplasmic reticulum. This second route may supplement this pathway. All membrane-localized enzymes are coloured dark green in the image. First, dihydroxyacetone phosphate (or glycerone phosphate) from glycolysis is used by the cytosolic enzyme glycerol-3-phosphate dehydrogenase [NAD(+)] to synthesize sn-glycerol 3-phosphate. Second, the mitochondrial outer membrane enzyme glycerol-3-phosphate acyltransferase esterifies an acyl-group to the sn-1 position of sn-glycerol 3-phosphate to form 1-acyl-sn-glycerol 3-phosphate (lysophosphatidic acid or LPA). Third, the enzyme 1-acyl-sn-glycerol-3-phosphate acyltransferase converts LPA into phosphatidic acid (PA or 1,2-diacyl-sn-glycerol 3-phosphate) by esterifying an acyl-group to the sn-2 position of the glycerol backbone. PA is then transferred to the inner mitochondrial membrane to continue cardiolipin synthesis. Fourth, magnesium-dependent phosphatidate cytidylyltransferase catalyzes the conversion of PA into CDP-diacylglycerol. Fifth, CDP-diacylglycerol--glycerol-3-phosphate 3-phosphatidyltransferase synthesizes phosphatidylglycerophosphate (PGP). Sixth, phosphatidylglycerophosphatase and protein-tyrosine phosphatase dephosphorylates PGP to form phosphatidylglycerol (PG). Last, cardiolipin synthase catalyzes the synthesis of cardiolipin by transferring a phosphatidyl group from a second CDP-diacylglycerol to PG. It requires a divalent metal cation cofactor. Newly synthesized cardiolipins undergo remodeling, a process carried out by the enzyme tafazzin. A mutated tafazzin gene disrupts this post-synthetic remodeling and causes Barth syndrome (BTHS), an X-linked human disease (PMID: 16973164). BTHS patients seem to lack acyl specificity and consequently, many potential cardiolipin species can exist (PMID: 16226238).

Proteins
Phosphatidate cytidylyltransferase 2 (CDS2, O95674); Cardiolipin synthase (CRLS1, Q9UJA2); CDP-diacylglycerol--glycerol-3-phosphate 3-phosphatidyltransferase, mitochondrial (PGS1, Q32NB8); Glycerol-3-phosphate acyltransferase 1, mitochondrial (GPAM, Q9HCL2); Glycerol-3-phosphate dehydrogenase [NAD(+)], cytoplasmic (GPD1, P21695); Phosphatidylglycerophosphatase and protein-tyrosine phosphatase 1 (PTPMT1, Q8WUK0); 1-acyl-sn-glycerol-3-phosphate acyltransferase epsilon (AGPAT5, Q9NUQ2)

Metabolites
Anteisotridecanoyl-CoA; CDP-DG(a-13:0/i-24:0); CDP-DG(i-20:0/18:2(9Z,11Z)); CL(a-13:0/i-24:0/i-20:0/18:2(9Z,11Z)); Coenzyme A; Cytidine monophosphate; Cytidine triphosphate; Dihydroxyacetone phosphate; Glycerol 3-phosphate; Hydrogen Ion; Isotetracosanoyl-CoA; LPA(a-13:0/0:0); NAD; NADH; PA(a-13:0/i-24:0); PG(a-13:0/i-24:0); PGP(a-13:0/i-24:0); Phosphate; Pyrophosphate; Water

Reactions and transport
1. NADH + Dihydroxyacetone phosphate + Hydrogen Ion => NAD + Glycerol 3-phosphate; enzyme: Glycerol-3-phosphate dehydrogenase [NAD(+)], cytoplasmic (GPD1)
2. Anteisotridecanoyl-CoA + Glycerol 3-phosphate => Coenzyme A + LPA(a-13:0/0:0); enzyme: Glycerol-3-phosphate acyltransferase 1, mitochondrial (GPAM)
3. Isotetracosanoyl-CoA + LPA(a-13:0/0:0) => Coenzyme A + PA(a-13:0/i-24:0); enzyme: 1-acyl-sn-glycerol-3-phosphate acyltransferase epsilon (AGPAT5)
4. PA(a-13:0/i-24:0) + Cytidine triphosphate => CDP-DG(a-13:0/i-24:0) + Pyrophosphate; enzyme: Phosphatidate cytidylyltransferase 2 (CDS2); EC 2.7.7.41
5. CDP-DG(a-13:0/i-24:0) + Glycerol 3-phosphate => Cytidine monophosphate + PGP(a-13:0/i-24:0); enzyme: CDP-diacylglycerol--glycerol-3-phosphate 3-phosphatidyltransferase, mitochondrial (PGS1); EC 2.7.8.5
6. Water + PGP(a-13:0/i-24:0) => PG(a-13:0/i-24:0) + Phosphate; enzyme: Phosphatidylglycerophosphatase and protein-tyrosine phosphatase 1 (PTPMT1)
7. CDP-DG(i-20:0/18:2(9Z,11Z)) + PG(a-13:0/i-24:0) => Cytidine monophosphate + CL(a-13:0/i-24:0/i-20:0/18:2(9Z,11Z)); enzyme: Cardiolipin synthase (CRLS1)

Linked pathways
Glycolysis via Dihydroxyacetone phosphate

References
PMID 16678169, PMID 21173190, PMID 22409430, PMID 18238778, PMID 16460752, PMID 24549054, PMID 7772607, PMID 14702039, PMID 17974005